A KEGG organism pathway
Organism: Paenarthrobacter sp. NyZ202 (Prokaryotes > Bacteria > Actinomycetota > Paenarthrobacter)
Projected from a reference pathway through KEGG orthologs, so not all of it need apply to this organism.
Only part of this genome's gene assignments is listed here.

Genes
  ligA (ACPFL9_07120): DNA ligase (NAD+) [K01972; EC 6.5.1.2]
  polA (ACPFL9_10700): DNA polymerase I [K02335; EC 2.7.7.7]
  nth (ACPFL9_16650): endonuclease III [K10773; EC 3.2.2.-, 4.2.99.18]

The pathway described above: Base excision repair - Paenarthrobacter sp. NyZ202
KEGG pathway pany03410
Class: Genetic Information Processing > Replication and repair
